AGORA2 Escherichia coli KTE120: Galactose metabolism
Organism: Escherichia coli KTE120
13 reactions and 19 genes.

- 2-Dehydro-3-deoxy-D-galactonate 6-phosphate <-> Glyceraldehyde 3-phosphate + Pyruvate in the cytosol. 2-dehydro-3-deoxy-6-phosphogalactonate aldolase (EC 4.1.2.21), encoded by WII_RS18345 or WII_RS21615.
- D-Tagatose 1,6-biphosphate <-> Dihydroxyacetone phosphate + Glyceraldehyde 3-phosphate in the cytosol. Tagatose-bisphosphate aldolase (EC 4.1.2.40), encoded by WII_RS21235.
- 6-Phospho-D-galactose <-> D-Tagatose 6-phosphate in the cytosol. galactose-6-phosphate isomerase (EC 5.3.1.26), encoded by WII_RS12580 or WP_000151748.1.
- Galactitol 1-phosphate + NAD+ <-> H+ + NADH + D-Tagatose 6-phosphate in the cytosol. Galactitol-1-phosphate dehydrogenase (EC 1.1.1.251), encoded by (WP_000844219.1 or WII_RS02785) or (WII_RS02785 or WP_000844219.1).
- D-Galactonate -> 2-Dehydro-3-deoxy-D-galactonate + H2O in the cytosol. galactonate dehydratase (EC 4.2.1.6), encoded by WII_RS18350 or WII_RS18350.
- Galactitol 1-phosphate + NAD+ <-> L-Tagatose 6-phosphate + NADH in the cytosol. galactitol-1-phosphate:NAD+ oxidoreductase, encoded by WII_RS02785 or WP_000844219.1.
- 3-Ketolactose + H2O <-> 3-Keto-beta-D-galactose + beta D-glucose in the cytosol. 3-Ketolactose galactohydrolase, encoded by WP_001673043.1 or WII_RS20710.
- H2O + Lactose -> D-Galactose + D-glucose in the cytosol. b-galactosidase (EC 3.2.1.23), encoded by (WII_RS20710 or WP_001673043.1) or (WP_001673043.1 or WII_RS20710).
- ATP + D-Galactose -> ADP + D-galactopyranose 1-phosphate + H+ in the cytosol. Galactokinase (EC 2.7.1.6), encoded by WII_RS10630 or WP_000053415.1.
- D-galactopyranose 1-phosphate + H+ + UTP <-> Diphosphate + UDP-D-galactose(2-) in the cytosol. Galactose-1-Phosphate Uridylyltransferase (EC 2.7.7.10, 2.7.7.64), encoded by WP_000191497.1 or WII_RS10625.
- UDPglucose <-> UDP-D-galactose(2-) in the cytosol. UDPglucose 4-Epimerase (EC 5.1.3.2), encoded by WII_RS10620 or WP_001265438.1.
- D-galactopyranose 1-phosphate + UDPglucose <-> D-Glucose 1-phosphate + UDP-D-galactose(2-) in the cytosol. UDPglucose-Hexose-1-Phosphate Uridylyltransferase (EC 2.7.7.12), no gene assigned.
- D-Glucose 1-phosphate + H+ + UTP <-> Diphosphate + UDPglucose in the cytosol. UTP-Glucose-1-Phosphate Uridylyltransferase (EC 2.7.7.9), encoded by WP_000718995.1 or WII_RS08330 or WII_RS02995.

Genes: WII_RS18345, WII_RS21615, WII_RS12580, WP_000151748.1, WII_RS18350, WII_RS10630, WP_000053415.1, WP_000191497.1, WII_RS10625, WP_000718995.1, WII_RS08330, WII_RS02995, WP_000844219.1, WII_RS02785, WP_001673043.1, WII_RS20710, WII_RS21235, WII_RS10620, WP_001265438.1